Organism: Escherichia coli (strain MS 21-1)
Category: Metabolite Pathway / Metabolic
Propagated by homology from SMP0001065

Metabolites:
acyl-[acp] ; a holo-[acyl-carrier protein]; CDP-DG(14:0/18:1(9Z)); CDP-DG(19:0cycw7/14:0); CL(14:0/18:1(9Z)/19:0cycw7/14:0); Cytidine monophosphate; Cytidine triphosphate; Dihydroxyacetone phosphate; Ethanolamine; Glycerol; Glycerol 3-phosphate; L-Serine; LysoPA(14:0/0:0); NADP; NADPH; Oleoyl-CoA; PA(14:0/18:1(9Z)); PE(14:0/18:1(9Z)); PG(14:0/18:1(9Z)); PG(19:0cycw7/14:0); PGP(19:0cycw7/14:0); PS(14:0/18:1(9Z)); Tetradecanoyl-CoA 

Summary:
Phospholipids are membrane components in E. coli. The major phospholipids of E. coli are phosphatidylethanolamine, phosphatidylglycerol, and cardiolipin. All phospholipids contain sn-glycerol-3-phosphate esterified with fatty acids at the sn-1 and sn-2 positions. The reaction starts from a glycerone phosphate (dihydroxyacetone phosphate) produced in glycolysis. The glycerone phosphate is transformed into an sn-glycerol 3-phosphate (glycerol 3 phosphate) by NADPH-driven glycerol-3-phosphate dehydrogenase. sn-Glycerol 3-phosphate is transformed to a 1-acyl-sn-glycerol 3-phosphate (lysophosphatidic acid). This can be achieved by an sn-glycerol-3-phosphate acyltransferase that interacts either with a long-chain acyl-CoA or with an acyl-[acp]. The 1-acyl-sn-glycerol 3-phosphate is transformed into a 1,2-diacyl-sn-glycerol 3-phosphate (phosphatidic acid) through a 1-acylglycerol-3-phosphate O-acyltransferase. This compound is then converted into a CPD-diacylglycerol through a CTP phosphatidate cytididyltransferase. CPD-diacylglycerol can be transformed either into an L-1-phosphatidylserine or an L-1-phosphatidylglycerol-phosphate through a phosphatidylserine synthase or a phosphatidylglycerophosphate synthase, respectively. The L-1-phosphatidylserine transforms into L-1-phosphatidylethanolamine through a phosphatidylserine decarboxylase. On the other hand, L-1-phosphatidylglycerol-phosphate gets transformed into an L-1-phosphatidyl-glycerol through a phosphatidylglycerophosphatase. These 2 products combine to produce a cardiolipin and an ethanolamine. The L-1 phosphatidyl-glycerol can also interact with cardiolipin synthase resulting in a glycerol and a cardiolipin.

References:
PMID 2846510, PMID 9278503, PMID 16738553

Pathway: Phospholipid Biosynthesis CL(14:0/18:1(9Z)/19:0cycw7/14:0) (SMP0626143)